Organism: Homo sapiens
Category: Metabolic

Summary
A triglyceride (TG, triacylglycerol, TAG, or triacylglyceride) is an ester derived from glycerol and three fatty acids. Triglycerides are the main constituents of body fat in humans and other animals, as well as vegetable fat. They are also present in the blood to enable the bidirectional transference of adipose fat and blood glucose from the liver, and are a major component of human skin oils. (Wikipedia) De novo biosynthesis of triglycerides is also known as the phosphatidic acid pathway, and it is mainly associated with the liver and adipose tissue. All membrane-localized enzymes are coloured dark green in the image. First, dihydroxyacetone phosphate (or glycerone phosphate) from glycolysis is used by the cytosolic enzyme glycerol-3-phosphate dehydrogenase [NAD(+)] to synthesize sn-glycerol 3-phosphate. Second, the mitochondrial outer membrane enzyme glycerol-3-phosphate acyltransferase esterifies an acyl-group to the sn-1 position of sn-glycerol 3-phosphate to form 1-acyl-sn-glycerol 3-phosphate (lysophosphatidic acid or LPA). The next three steps are localized to the endoplasmic reticulum membrane. The enzyme 1-acyl-sn-glycerol-3-phosphate acyltransferase converts LPA into phosphatidic acid (1,2-diacyl-sn-glycerol 3-phosphate) by esterifying an acyl-group to the sn-2 position of the glycerol backbone. Next, magnesium-dependent phosphatidate phosphatase catalyzes the conversion of phosphatidic acid into diacylglycerol. Last, the enzyme diacylglycerol O-acyltransferase synthesizes triacylglycerol from diacylglycerol and a fatty acyl-CoA.

Reactions and transport
1. NADH + Dihydroxyacetone phosphate + Hydrogen Ion => NAD + Glycerol 3-phosphate; catalysed by Glycerol-3-phosphate dehydrogenase [NAD(+)], cytoplasmic (GPD1)
2. Isotetracosanoyl-CoA + Glycerol 3-phosphate => Coenzyme A + LPA(i-24:0/0:0); catalysed by Glycerol-3-phosphate acyltransferase 1, mitochondrial (GPAM)
3. Isotetracosanoyl-CoA + LPA(i-24:0/0:0) => Coenzyme A + PA(i-24:0/i-24:0); catalysed by 1-acyl-sn-glycerol-3-phosphate acyltransferase alpha (AGPAT1)
4. Water + PA(i-24:0/i-24:0) => Phosphate + DG(i-24:0/i-24:0/0:0); catalysed by Phosphatidate phosphatase LPIN1 (LPIN1)
5. Isoheneicosanoyl-CoA + DG(i-24:0/i-24:0/0:0) => Coenzyme A + TG(i-24:0/i-24:0/i-21:0); catalysed by Diacylglycerol O-acyltransferase 1 (DGAT1)

Linked pathways
Glycolysis via Dihydroxyacetone phosphate

Proteins
Glycerol-3-phosphate acyltransferase 1, mitochondrial (GPAM, Q9HCL2); Glycerol-3-phosphate dehydrogenase [NAD(+)], cytoplasmic (GPD1, P21695); 1-acyl-sn-glycerol-3-phosphate acyltransferase alpha (AGPAT1, Q99943); Diacylglycerol O-acyltransferase 1 (DGAT1, O75907); Phosphatidate phosphatase LPIN1 (LPIN1, Q14693)

Metabolites
Coenzyme A; DG(i-24:0/i-24:0/0:0); Dihydroxyacetone phosphate; Glycerol 3-phosphate; Hydrogen Ion; Isoheneicosanoyl-CoA; Isotetracosanoyl-CoA; LPA(i-24:0/0:0); NAD; NADH; PA(i-24:0/i-24:0); Phosphate; TG(i-24:0/i-24:0/i-21:0); Water

References
PMID 18238778, PMID 21873652, PMID 16214399, PMID 8944226, PMID 24549054, PMID 7772607, PMID 14702039, PMID 17974005

Pathway: De Novo Triacylglycerol Biosynthesis TG(i-24:0/i-24:0/i-21:0) (SMP0043319, PW044223)